Cardiolipin Biosynthesis CL(13:0/i-17:0/i-19:0/i-21:0) (SMP0198382)

Organism: Homo sapiens
Category: Metabolic

Description:
Cardiolipin (CL) is an important component of the inner mitochondrial membrane where it constitutes about 20% of the total lipid composition. It is essential for the optimal function of numerous enzymes that are involved in mitochondrial energy metabolism (Wikipedia). Cardiolipin biosynthesis occurs mainly in the mitochondria, but there also exists an alternative synthesis route for CDP-diacylglycerol that takes place in the endoplasmic reticulum. This second route may supplement this pathway. All membrane-localized enzymes are coloured dark green in the image. First, dihydroxyacetone phosphate (or glycerone phosphate) from glycolysis is used by the cytosolic enzyme glycerol-3-phosphate dehydrogenase [NAD(+)] to synthesize sn-glycerol 3-phosphate. Second, the mitochondrial outer membrane enzyme glycerol-3-phosphate acyltransferase esterifies an acyl-group to the sn-1 position of sn-glycerol 3-phosphate to form 1-acyl-sn-glycerol 3-phosphate (lysophosphatidic acid or LPA). Third, the enzyme 1-acyl-sn-glycerol-3-phosphate acyltransferase converts LPA into phosphatidic acid (PA or 1,2-diacyl-sn-glycerol 3-phosphate) by esterifying an acyl-group to the sn-2 position of the glycerol backbone. PA is then transferred to the inner mitochondrial membrane to continue cardiolipin synthesis. Fourth, magnesium-dependent phosphatidate cytidylyltransferase catalyzes the conversion of PA into CDP-diacylglycerol. Fifth, CDP-diacylglycerol--glycerol-3-phosphate 3-phosphatidyltransferase synthesizes phosphatidylglycerophosphate (PGP). Sixth, phosphatidylglycerophosphatase and protein-tyrosine phosphatase dephosphorylates PGP to form phosphatidylglycerol (PG). Last, cardiolipin synthase catalyzes the synthesis of cardiolipin by transferring a phosphatidyl group from a second CDP-diacylglycerol to PG. It requires a divalent metal cation cofactor.

Reactions among these elements:
1. Dihydroxyacetone phosphate + NADH => Glycerol 3-phosphate + NAD; catalysed by Glycerol-3-phosphate dehydrogenase [NAD(+)], cytoplasmic (GPD1)

Proteins:
Glycerol-3-phosphate dehydrogenase [NAD(+)], cytoplasmic (GPD1, P21695); 1-Acyl-sn-glycerol-3-phosphate acyltransferase epsilon (AGPAT5, Q9NUQ2); Phosphatidate cytidylyltransferase 2 (CDS2, O95674); CDP-diacylglycerol--glycerol-3-phosphate 3-phosphatidyltransferase, mitochondrial (PGS1, Q32NB8); Phosphatidylglycerophosphatase and protein-tyrosine phosphatase 1 (PTPMT1, Q8WUK0); Cardiolipin synthase (CRLS1, Q9UJA2); Glycerol-3-phosphate acyltransferase

Genes in the diagram:
GPAM

Metabolites:
CDP-DG(i-19:0/i-21:0); Coenzyme A; Cytidine monophosphate; Cytidine triphosphate; Dihydroxyacetone phosphate; Glycerol 3-phosphate; Hydrogen Ion; Isoheptadecanoyl-CoA; NAD; NADH; PG(16:0/16:0); Phosphate; Pyrophosphate; Tridecanoyl-CoA; Water

References:
PMID 16678169, PMID 21173190, PMID 22409430, PMID 18238778, PMID 16460752, PMID 24549054, PMID 7772607, PMID 14702039, PMID 17974005